Model Exported from COBRA Toolbox (emilpaulitz/PCM): genome-scale metabolic model of an organism or community that the file does not name
File Bla-1.xml in the GitHub repository emilpaulitz/PCM.

The model has 1411 reactions, 966 metabolites and 934 genes. Metabolites by compartment: chloroplast 651, cytosol 105, chloroplastMembrane 101, plastoglobuli 96, outerChloroplastEnvelopeMembrane 12, thylakoidLumen 1.

Subsystems (reactions, genes):
- Reactions with no subsystem: 253, 426
- SLIME pseudo reaction: 210, 0
- lipid remodeling, cold stress: 155, 2
- transport: 113, 9
- export: 80, 0
- fatty acid synthesis: 42, 23
- import: 38, 0
- Carotenoid metabolism: 37, 12
- 2-Oxocarboxylic acid metabolism: 35, 43
- porphyrin and chlorophyll metabolism: 29, 28
- galactolipid synthesis, prokaryotic pathway: 26, 4
- exchange: 26, 0
- Starch and sucrose metabolism: 24, 33
- Cysteine and methionine metabolism: 24, 26
- Glycine, serine and threonine metabolism: 22, 31
- Aminoacyl-tRNA biosynthesis: 21, 15
- Alanine, aspartate and glutamate metabolism: 20, 38
- Arginine and proline metabolism: 20, 28
- Ubiquinone and other terpenoid-quinone biosynthesis: 18, 14
- Thiamine metabolism: 16, 9
- pseudo reaction: 15, 1
- Selenocompound metabolism: 15, 11
- Glycolysis / Gluconeogenesis: 14, 32
- Riboflavin metabolism: 12, 5
- Nicotinate and nicotinamide metabolism: 12, 43
- Phylloquinone biosynthesis: 11, 4
- Glyoxylate and dicarboxylate metabolism: 9, 10
- galactolipid synthesis, eukaryotic pathway: 9, 3
- Vitamin B6 metabolism: 9, 3
- Water-water cycle: 8, 48
- photorespiration: 8, 8
- Lysine biosynthesis: 8, 8
- Pentose phosphate pathway: 8, 6
- Oxidative phosphate pentose cycle: 8, 10
- MetaCyc:vitamin E biosynthesis (tocopherols): 8, 5
- Strigol biosynthesis: 8, 4
- Lightreactions: 7, 60
- Galactose metabolism: 7, 7
- IMP synthesis: 7, 7
- MetaCyc:serotonin and melatonin biosynthesis II: 7, 2
- THF biosynthesis: 6, 8
- cytokinin biosynthesis: 6, 1
- MetaCyc:vitamin E biosynthesis (tocotrienols): 6, 4
- MetaCyc:L-valine biosynthesis: 5, 4
- MetaCyc:urea cycle: 5, 6
- diacylglycerol synthesis, chloroplast: 5, 1
- glycerolipid metabolism: 5, 8
- Plastoquinone biosynthesis: 5, 10
- Porphyrin metabolism: 5, 10
- chlorophyll degradation: 5, 3
- glycerophospholipid metabolism: 4, 5
- MetaCyc:NAD(P)/NADPH interconversion: 4, 9
- phosphatidylglycerol synthesis, chloroplast: 4, 7
- sulfolipid synthesis, prokaryotic pathway: 3, 4
- Redox cofactors: 3, 2
- MetaCyc:phytyl diphosphate biosynthesis: 3, 10
- 5'-Deoxyadenosine salvage: 3, 1
- pyruvate decarboxylation: 2, 5
- lysophosphatidic acid synthesis, chloroplast: 2, 1
- phosphatidic acid synthesis, chloroplast: 2, 0
- sulfolipid synthesis, eukaryotic pathway: 2, 3
- Salicylic acid biosynthesis: 2, 2
- MetaCyc:trehalose biosynthesis I: 2, 14
- Ascorbate and aldarate metabolism: 2, 1
- PRPP synthesis: 1, 4
- CDP-diacylglycerol synthesis, chloroplast: 1, 2
- phosphatidylglycerophosphate synthesis, chloroplast: 1, 1
- lipid remodeling, heat shock stress: 1, 0
- MetaCyc:acetyl-CoA biosynthesis from citrate: 1, 0
- MetaCyc:NADH repair (eukaryotes): 1, 1
- MetaCyc:NADPH repair (eukaryotes): 1, 1
- MetaCyc:urea degradation II: 1, 1

Biomass reaction BiomassRxn (biomass): 5 H2O, water + 10 Adenosine 5-triphosphate + Nicotinamide adenine dinucleotide + 6 Nicotinamide adenine dinucleotide phosphate - reduced + 2.5 O2, oxygen + Glucose + 5 H+, proton + Pigments + Proteins + Lipid + Starch, X+5 glucose units + Secondary metabolites and precursors prod. in chloroplast + Nucleotides lump metabolite => 5 Nicotinamide adenine dinucleotide phosphate + 10 Adenosine 5-diphosphate + 10 Orthophosphate

Biomass reaction PigmentPool (biomass): 0.1305 beta-Carotene + [PR010401] Chlorophyll_a + 0.3212 [PR010401] Chlorophyll_b + 0.0112 Zeaxanthin + 0.0112 Antheraxanthin + 0.1497 Lutein + 0.0596 neoxanthin + 0.0112 Violaxanthin + 0.1 epsilon-Carotene + 0.1 7,8-Dihydro-beta-carotene + 0.1 (3Z)-Phytochromobilin => Pigments